OCT_reduced_model_CF_WT_P2_Bio143 (LewisLabUCSD/iCHO3K): genome-scale metabolic model of an organism or community that the file does not name
File OCT_reduced_model_CF_WT_P2_Bio143.mat in the GitHub repository LewisLabUCSD/iCHO3K.

The model has 3514 reactions, 2440 metabolites and 1988 genes. Metabolites by compartment: cytosol 844, mitochondrion 618, endoplasmic reticulum 326, peroxisome 273, extracellular space 166, Golgi apparatus 106, lysosome 64, nucleus 42, mitochondrial intermembrane space 1.

Subsystems (reactions, genes):
- FATTY ACID METABOLISM: 1064, 115
- TRANSPORT, EXTRACELLULAR: 691, 139
- TRANSPORT, MITOCHONDRIAL: 193, 43
- CHOLESTEROL METABOLISM: 173, 33
- NUCLEOTIDE METABOLISM: 160, 155
- UNASSIGNED: 82, 514
- EXTRACELLULAR EXCHANGE: 75, 0
- TRANSPORT, ENDOPLASMIC RETICULAR: 68, 24
- KERATAN SULFATE SYNTHESIS: 59, 23
- N-GLYCAN METABOLISM: 55, 64
- GLYCEROPHOSPHOLIPID METABOLISM: 45, 87
- GLYCOLYSIS/GLUCONEOGENESIS: 37, 75
- TRANSPORT, PEROXISOMAL: 37, 19
- TRYPTOPHAN METABOLISM: 33, 35
- FOLATE METABOLISM: 33, 8
- KERATAN SULFATE METABOLISM: 31, 10
- INOSITOL PHOSPHATE METABOLISM: 28, 87
- ARGININE AND PROLINE METABOLISM: 27, 25
- EXCHANGE/DEMAND/SINK: 26, 23
- PURINE METABOLISM: 25, 25
- PENTOSE PHOSPHATE PATHWAY: 24, 27
- BILE ACID SYNTHESIS: 23, 31
- SPHINGOLIPID METABOLISM: 23, 82
- TRANSPORT, GOLGI APPARATUS: 20, 22
- EICOSANOID METABOLISM: 20, 18
- VALINE, LEUCINE, AND ISOLEUCINE METABOLISM: 20, 32
- METHIONINE AND CYSTEINE METABOLISM: 19, 25
- UBIQUINONE AND OTHER TERPENOID-QUINONE SYNTHESIS: 19, 7
- FRUCTOSE AND MANNOSE METABOLISM: 19, 28
- PYRIMIDINE METABOLISM: 19, 21
- PYRUVATE METABOLISM: 19, 29
- CITRIC ACID CYCLE: 18, 26
- NAD METABOLISM: 18, 34
- GLYCOSPHINGOLIPID METABOLISM: 18, 32
- TRANSPORT, LYSOSOMAL: 17, 1
- COA METABOLISM: 17, 9
- AMINOSUGAR METABOLISM: 17, 16
- TRANSPORT, NUCLEAR: 16, 0
- GLYCINE, SERINE, ALANINE AND THREONINE METABOLISM: 15, 17
- GLUTATHIONE METABOLISM: 14, 18
- PORPHYRIN METABOLISM: 13, 13
- UREA CYCLE: 11, 20
- ARACHIDONIC ACID METABOLISM: 11, 15
- TETRAHYDROBIOPTERIN METABOLISM: 9, 6
- VITAMIN B6 METABOLISM: 8, 5
- LYSINE METABOLISM: 8, 9
- PROTEIN ASSEMBLY: 7, 17
- GLYCEROLIPID METABOLISM: 7, 19
- GALACTOSE METABOLISM: 7, 14
- GLUTAMATE METABOLISM: 6, 11
- BIOMASS: 6, 60
- SQUALENE AND CHOLESTEROL SYNTHESIS: 6, 7
- PHENYLALANINE METABOLISM: 6, 20
- TYROSINE METABOLISM: 6, 8
- C5-BRANCHED DIBASIC ACID METABOLISM: 6, 4
- ALANINE AND ASPARTATE METABOLISM: 5, 6
- BETA-ALANINE METABOLISM: 5, 11
- O-GLYCAN SYNTHESIS: 5, 24
- STEROID METABOLISM: 5, 10
- PROPANOATE METABOLISM: 5, 12
- ROS DETOXIFICATION: 5, 3
- GLYOXYLATE AND DICARBOXYLATE METABOLISM: 4, 7
- OXIDATIVE PHOSPHORYLATION: 4, 43
- VITAMIN B2 METABOLISM: 4, 4
- STARCH AND SUCROSE METABOLISM: 4, 5
- TAURINE AND HYPOTAURINE METABOLISM: 4, 5
- INTRACELLULAR SOURCE/SINK: 4, 0
- HISTIDINE METABOLISM: 3, 2
- PROTEIN MODIFICATION: 3, 199
- NUCLEOTIDE SALVAGE PATHWAY: 3, 2
- PENTOSE AND GLUCURONATE INTERCONVERSIONS: 2, 2
- BUTANOATE METABOLISM: 2, 6
- ANDROGEN AND ESTROGEN SYNTHESIS AND METABOLISM: 2, 7
- CARNITINE SHUTTLE: 2, 1
- R GROUP SYNTHESIS: 2, 0
- METHIONINE METABOLISM: 1, 3
- AMINO ACID DERIVATIVE: 1, 3
- CYSTEINE METABOLISM: 1, 1
- D-ALANINE METABOLISM: 1, 2
- PROTEIN DEGRADATION: 1, 0
- FATTY ACID OXIDATION: 1, 3
- INTRACELLULAR DEMAND: 1, 0